Chlorocyclohexane and chlorobenzene degradation in Beijerinckia indica subsp. indica (strain ATCC 9039 / DSM 1715 / NCIB 8712)
Subsystem of Path2Models BMID000000140532, a genome-scale metabolic model of Beijerinckia indica subsp. indica (strain ATCC 9039 / DSM 1715 / NCIB 8712). It holds 9 reactions and 7 genes.
The model assigns no subsystems; reactions are grouped by the KEGG pathway of their KEGG reaction, so a group may be only a fragment of its pathway. Arrows are two-way because the pipeline did not curate directions.

1. 4-carboxymethylenebut-2-en-4-olide lactonohydrolase (MNXR60298_i), EC 3.1.1.45
   H2O + trans-dienelactone <-> H(+) + maleylacetate  (intracellular)
   Genes: Bind_0283

2. 4-Carboxymethylenebut-2-en-4-olide lactonohydrolase (MNXR10798_i), EC 3.1.1.45
   H2O + 4-carboxylatomethylenebut-2-en-4-olide <-> H(+) + maleylacetate  (intracellular)
   Genes: Bind_0283

3. Chloroacetic acid halidohydrolase (MNXR9912_i), EC 3.8.1.10, 3.8.1.2, 3.8.1.3, 3.8.1.9
   H(+) + glycolate + Cl(-) <-> chloroacetate + H2O  (intracellular)
   Genes: Bind_3459 or Bind_0461 or Bind_1310

4. 4-carboxymethylenebut-2-en-4-olide lactonohydrolase (MNXR60296_i), EC 3.1.1.45
   H2O + 2,5-dichloro-trans-dienelactone <-> H(+) + 2,5-dichloro-4-oxohex-2-enedioate(2-)  (intracellular)
   Genes: Bind_0283

5. R05511 (MNXR16163_i), EC 3.1.1.45
   H2O + cis-2-chloro-4-carboxylatomethylenebut-2-en-1,4-olide <-> H(+) + 2-chloromaleylacetate  (intracellular)
   Genes: Bind_0283

6. Protoanemonin lactonohydrolase (MNXR41907_i), EC 3.1.1.45
   H2O + protoanemonin <-> H(+) + cis-Acetylacrylate  (intracellular)
   Genes: Bind_0283

7. 2,3,5-trichlorodienelactone lactonohydrolase (MNXR61046_i), EC 3.1.1.45
   H2O + 2,3,5-Trichlorodienelactone <-> H(+) + 2,3,5-trichloromaleylacetic acid  (intracellular)
   Genes: Bind_0283

8. benzene,NADH:oxygene 1,2-oxidoreductase (MNXR7517_i), EC 1.14.12.3
   H(+) + NADH(2-) + benzene + dioxygen <-> cis-1,2-dihydrobenzene-1,2-diol + NAD(+)  (intracellular)
   Genes: Bind_2488 or Bind_2768 or Bind_2850

9. R05446 (MNXR16113_i), EC 1.14.13.-
   H2O + Cl(-) + 5-chlorohydroxyquinol + 2 NAD(+) <-> H(+) + 2 NADH(2-) + 2,5-dichloro-p-quinol + dioxygen  (intracellular)
   Genes: Bind_2488 or Bind_2850

Genes: Bind_0283, Bind_3459, Bind_0461, Bind_1310, Bind_2488, Bind_2768, Bind_2850